esiliculosus (AuReMe/aureme_docker): purine nucleotides degradation II (aerobic)
Organism: an organism or community that the file does not name
3 reactions and 5 genes.
The model file names no subsystems; reactions are grouped by the subsystem or pathway that their identifiers have in BiGG, VMH, KEGG or MetaCyc, so a group may be only a fragment of its pathway.

reaction | equation | compartment | EC | gene rule | PMID
AMP-DEPHOSPHORYLATION-RXN: AMP-5'-nucleotidase | AMP + H2O => phosphate + adenosine | cytosol | - | Ec-12_005060 or Ec-15_000820 or Ec-05_000950 | -
ADENODEAMIN-RXN: Adenosine aminohydrolase | H+ + adenosine + H2O => inosine + ammonium | cytosol | - | Ec-04_003130 or Ec-00_010560 | -
INOPHOSPHOR-RXN: inosine phosphorylase | phosphate + inosine <=> α-D-ribose-1-phosphate + hypoxanthine | cytosol | - | - | -

Genes: Ec-12_005060, Ec-15_000820, Ec-05_000950, Ec-04_003130, Ec-00_010560